One subsystem of SRR9219985.asm1 (Gibbons-Lab/2021_microbiome_course_data), a genome-scale metabolic model of an organism or community that the file does not name: 9 reactions and 6 genes.
The model file names no subsystems; reactions are grouped by the subsystem or pathway that their identifiers have in BiGG, VMH, KEGG or MetaCyc, so a group may be only a fragment of its pathway.

1. 4 hydroxyphenylacetate 3 monooxygenase nadh, EC 1.14.14.9
   4 Hydroxyphenylacetic acid C8H8O3 + H+ + NADH + O2 → 3-4-Dihydroxyphenylacetate + H2O + NAD+  (cytosol)
   Genes: k141_276_146

2. 3 4 dihydroxyphenylacetate 2 3 dioxygenase, EC 1.13.11.15
   3-4-Dihydroxyphenylacetate + O2 → 2-Hydroxy-5-carboxymethylmuconate-Semialdehyde + H+  (cytosol)

3. 4 carboxy 2 hydroxymuconate 6 semialdehyde dehydrogenase, EC 1.1.1.312, 1.2.1.60
   2-Hydroxy-5-carboxymethylmuconate-Semialdehyde + H2O + NAD+ → 5-Carboxymethyl-2-hydroxymuconate + 2 H+ + NADH  (cytosol)
   Genes: k141_210_132 or k141_57_25

4. 5 carboxymethyl 2 hydroxymuconate delta isomerase, EC 5.3.3.10
   5-Carboxymethyl-2-hydroxymuconate → 5-Carboxy-2-oxohept-3-enedioate  (cytosol)

5. 5 carboxy 2 oxohept 3 enedioate decarboxylation
   5-Carboxy-2-oxohept-3-enedioate + H+ → 2-Hydroxyhepta-2-4-dienedioate + CO2  (cytosol)
   Genes: k141_219_14

6. 2hh24dd hydratase
   2-Hydroxyhepta-2-4-dienedioate + H2O → 4-Hydroxy-2-ketopimelate  (cytosol)
   Genes: k141_132_48

7. 4h2kpi Lyase, EC 4.1.2.52
   4-Hydroxy-2-ketopimelate → Pyruvate + Succinic semialdehyde  (cytosol)
   Genes: k141_278_4

8. 4 hydroxyphenylacetate 3 monooxygenase nadh, EC 1.14.14.9
   4-Hydroxyphenylacetate + H+ + NADH + O2 → 3-4-Dihydroxyphenylacetate + H2O + NAD+  (cytosol)
   Genes: k141_276_146

9. 3 4 dihydroxyphenylacetate 2 3 dioxygenase, EC 1.13.11.15
   3-4-Dihydroxyphenylacetate + O2 → 2-Hydroxy-5-carboxymethylmuconate-Semialdehyde + H+  (cytosol)

Genes: k141_132_48, k141_278_4, k141_276_146, k141_210_132, k141_57_25, k141_219_14

Subsystem: 4 hydroxyphenylacetate catabolism